One subsystem of SRR9274813.asm1 (Gibbons-Lab/2021_microbiome_course_data), a genome-scale metabolic model of an organism or community that the file does not name: 4 reactions and 6 genes.
The model file names no subsystems; reactions are grouped by the subsystem or pathway that their identifiers have in BiGG, VMH, KEGG or MetaCyc, so a group may be only a fragment of its pathway.

reaction | equation | compartment | EC | gene rule | PMID
Methylglyoxal synthase | Dihydroxyacetone phosphate → Methylglyoxal + Phosphate | cytosol | 4.2.3.3 | k141_50_19 (can also be spontaneous) | -
Aldose reductase (methylglyoxal) | H+ + Methylglyoxal + NADPH → Acetol cytosol + NADP+ | cytosol | 1.1.1.- | k141_14_107 or k141_38_18 or k141_39_44 or k141_41_111 | -
D-Lactaldehyde:NAD+ 1-oxidoreductase | H+ + Methylglyoxal + NADH → D-Lactaldehyde + NAD+ | cytosol | 1.1.1.78, 1.1.1.79 | k141_14_107 or k141_39_44 | -
Lacaldehyde reductase (R-propane-1,2-diol forming) | H+ + D-Lactaldehyde + NADH ⇌ (R)-Propane-1,2-diol + NAD+ | cytosol | 1.1.1.77 | k141_39_44 or k141_49_229 | -

Genes: k141_14_107, k141_38_18, k141_39_44, k141_41_111, k141_49_229, k141_50_19

Subsystem: Methylglyoxal Metabolism